Butanoate metabolism - Prochlorococcus marinus AS9601
KEGG pathway pmb00650
Organism: Prochlorococcus marinus AS9601 (Prokaryotes > Bacteria > Cyanobacteriota > Prochlorococcus)
Genes are placed on KEGG's reference pathway by orthology. The organism may not use every step.
Class: Metabolism > Carbohydrate metabolism

[Reactions]
Succinate <=> Fumarate. Quinone + Succinate <=> Hydroquinone + Fumarate (R02164, EC 1.3.5.1). Catalysed by succinate dehydrogenase flavoprotein subunit: sdhA (A9601_12591).
Pyruvate => (S)-2-Acetolactate. (S)-2-Acetolactate + CO2 <=> 2 Pyruvate (R00226, EC 2.2.1.6). Catalysed by acetolactate synthase I/II/III large subunit: ilvB (A9601_05821); acetolactate synthase I/III small subunit: ilvN (A9601_13311).
